Biosynthesis of cofactors - Salinispora arenicola (part 2 of 2)
KEGG pathway saq01240
Organism: Salinispora arenicola (Prokaryotes > Bacteria > Actinomycetota > Salinispora)
Genes are placed on KEGG's reference pathway by orthology. The organism may not use every step.

NAD biosynthesis, tryptophan => quinolinate => NAD (module M00912, partly present)
3) L-Kynurenine => 3-Hydroxy-L-kynurenine. L-Kynurenine + Oxygen + NADPH + H+ <=> 3-Hydroxy-L-kynurenine + NADP+ + H2O (R01960, EC 1.14.13.9). Catalysed by kynurenine 3-monooxygenase: Sare_3904, Sare_4893.
4) 3-Hydroxy-L-kynurenine => 3-Hydroxyanthranilate. 3-Hydroxy-L-kynurenine + H2O <=> 3-Hydroxyanthranilate + L-Alanine (R02668, EC 3.7.1.3). Catalysed by kynureninase: Sare_3905.
5) 3-Hydroxyanthranilate => 2-Amino-3-carboxymuconate semialdehyde. 3-Hydroxyanthranilate + Oxygen <=> 2-Amino-3-carboxymuconate semialdehyde (R02665, EC 1.13.11.6). Catalysed by 3-hydroxyanthranilate 3,4-dioxygenase: Sare_3897.
6) 2-Amino-3-carboxymuconate semialdehyde => Quinolinate. Quinolinate + H2O <=> 2-Amino-3-carboxymuconate semialdehyde (R04293). Non-enzymatic.
7) Quinolinate => Nicotinate D-ribonucleotide. Reaction R03348 (Sare_4714), as in step 3 of module M00115.
8) Nicotinate D-ribonucleotide => Deamino-NAD+. Reaction R03005 (Sare_3854), as in step 4 of module M00115.
9) Deamino-NAD+ => NAD+. Reaction R00257 (Sare_3585), as in step 5 of module M00115.

De novo pyrimidine biosynthesis, glutamine (+ PRPP) => UMP (module M00051, partly present)
1) L-Glutamine => Carbamoyl phosphate. 2 ATP + L-Glutamine + HCO3- + H2O <=> 2 ADP + Orthophosphate + L-Glutamate + Carbamoyl phosphate (R00575, EC 6.3.5.5). Catalysed by carbamoyl-phosphate synthase large subunit: Sare_1849; carbamoyl-phosphate synthase small subunit: Sare_1848.
2) Carbamoyl phosphate => N-Carbamoyl-L-aspartate. Carbamoyl phosphate + L-Aspartate <=> Orthophosphate + N-Carbamoyl-L-aspartate (R01397, EC 2.1.3.2). Catalysed by aspartate carbamoyltransferase catalytic subunit: Sare_1846.
3) N-Carbamoyl-L-aspartate => (S)-Dihydroorotate. (S)-Dihydroorotate + H2O <=> N-Carbamoyl-L-aspartate (R01993, EC 3.5.2.3). Catalysed by dihydroorotase: Sare_1847.
4) (S)-Dihydroorotate => Orotate. (S)-Dihydroorotate + Quinone <=> Orotate + Hydroquinone (R01868, EC 1.3.5.2). Catalysed by dihydroorotate dehydrogenase: Sare_1850.
5) Orotate + 5-Phospho-alpha-D-ribose 1-diphosphate => Orotidine 5'-phosphate. Orotidine 5'-phosphate + Diphosphate <=> Orotate + 5-Phospho-alpha-D-ribose 1-diphosphate (R01870, EC 2.4.2.10). Catalysed by orotate phosphoribosyltransferase: Sare_0130.
6) Orotidine 5'-phosphate => UMP. Orotidine 5'-phosphate <=> UMP + CO2 (R00965, EC 4.1.1.23). Catalysed by orotidine-5'-phosphate decarboxylase: Sare_1852.

Thiamine biosynthesis, prokaryotes, AIR (+ DXP/glycine) => TMP/TPP (module M00895, partly present)
1) Sulfur-carrier protein => Adenylyl-[sulfur-carrier protein]. Reaction R07459. No gene is listed for this step.
2) Adenylyl-[sulfur-carrier protein] => Thiocarboxy-[sulfur-carrier protein]. Reaction R07461. No gene is listed for this step.
3) New starting compound: Glycine => Iminoglycine. Glycine + Oxygen <=> Iminoglycine + Hydrogen peroxide (R07463, EC 1.4.3.19). Catalysed by glycine oxidase: Sare_3277, Sare_4279.
4) 1-Deoxy-D-xylulose 5-phosphate + Iminoglycine + Thiocarboxy-[sulfur-carrier protein] => 2-[(2R,5Z)-2-Carboxy-4-methylthiazol-5(2H)-ylidene]ethyl phosphate. 1-Deoxy-D-xylulose 5-phosphate + Iminoglycine + Thiocarboxy-[sulfur-carrier protein] <=> 2-[(2R,5Z)-2-Carboxy-4-methylthiazol-5(2H)-ylidene]ethyl phosphate + Sulfur-carrier protein + 2 H2O (R10247, EC 2.8.1.10). Catalysed by thiazole synthase: Sare_4277.
5) 2-[(2R,5Z)-2-Carboxy-4-methylthiazol-5(2H)-ylidene]ethyl phosphate => 2-(2-Carboxy-4-methylthiazol-5-yl)ethyl phosphate. Reaction R09977. No gene is listed for this step.
6) New starting compound: Aminoimidazole ribotide => 4-Amino-2-methyl-5-(phosphooxymethyl)pyrimidine. Aminoimidazole ribotide + S-Adenosyl-L-methionine <=> 4-Amino-2-methyl-5-(phosphooxymethyl)pyrimidine + 5'-Deoxyadenosine + L-Methionine + Formate + CO (R03472, EC 4.1.99.17). Catalysed by phosphomethylpyrimidine synthase: Sare_4274.
7) 4-Amino-2-methyl-5-(phosphooxymethyl)pyrimidine => 4-Amino-5-hydroxymethyl-2-methylpyrimidine diphosphate. ATP + 4-Amino-2-methyl-5-(phosphooxymethyl)pyrimidine <=> ADP + 4-Amino-5-hydroxymethyl-2-methylpyrimidine diphosphate (R04509, EC 2.7.4.7). Catalysed by hydroxymethylpyrimidine/phosphomethylpyrimidine kinase: Sare_4275.
8) 4-Amino-5-hydroxymethyl-2-methylpyrimidine diphosphate + 2-(2-Carboxy-4-methylthiazol-5-yl)ethyl phosphate => Thiamin monophosphate. 4-Amino-5-hydroxymethyl-2-methylpyrimidine diphosphate + 2-(2-Carboxy-4-methylthiazol-5-yl)ethyl phosphate <=> Thiamin monophosphate + Diphosphate + CO2 (R10712, EC 2.5.1.3). Catalysed by thiamine-phosphate pyrophosphorylase: Sare_4276, Sare_4280.
9) Thiamin monophosphate => Thiamin diphosphate. ATP + Thiamin monophosphate <=> ADP + Thiamin diphosphate (R00617, EC 2.7.4.16). Catalysed by thiamine-monophosphate kinase: Sare_1165.

Ubiquinone biosynthesis, prokaryotes, chorismate (+ polyprenyl-PP) => ubiquinol (module M00117, partly present)
1) Chorismate <=> 4-Hydroxybenzoate. Reaction R01302. No gene is listed for this step.
2) 4-Hydroxybenzoate + all-trans-Polyprenyl diphosphate => 4-Hydroxy-3-polyprenylbenzoate. all-trans-Polyprenyl diphosphate + 4-Hydroxybenzoate <=> 4-Hydroxy-3-polyprenylbenzoate + Diphosphate (R05000, EC 2.5.1.39). Catalysed by 4-hydroxybenzoate polyprenyltransferase: Sare_4513.
3) 4-Hydroxy-3-polyprenylbenzoate => 2-Polyprenylphenol. 2-Polyprenylphenol + CO2 <=> 4-Hydroxy-3-polyprenylbenzoate (R04985, EC 4.1.1.98). Catalysed by 4-hydroxy-3-polyprenylbenzoate decarboxylase: Sare_4514; flavin prenyltransferase: Sare_4512.
4) 2-Polyprenylphenol => 2-Polyprenyl-6-hydroxyphenol. Reaction R08768. No gene is listed for this step.
5) 2-Polyprenyl-6-hydroxyphenol => 2-Polyprenyl-6-methoxyphenol. 2-Polyprenyl-6-hydroxyphenol + S-Adenosyl-L-methionine <=> 2-Polyprenyl-6-methoxyphenol + S-Adenosyl-L-homocysteine (R08769, EC 2.1.1.222). Catalysed by 2-polyprenyl-6-hydroxyphenyl methylase / 3-demethylubiquinone-9 3-methyltransferase: Sare_4696.
6) 2-Polyprenyl-6-methoxyphenol => 2-Methoxy-6-all-trans-polyprenyl-1,4-benzoquinol. Reaction R12658. No gene is listed for this step.
7) 2-Methoxy-6-all-trans-polyprenyl-1,4-benzoquinol => 5-Methoxy-2-methyl-3-(all-trans-polyprenyl)benzene-1,4-diol. S-Adenosyl-L-methionine + 2-Methoxy-6-all-trans-polyprenyl-1,4-benzoquinol <=> S-Adenosyl-L-homocysteine + 5-Methoxy-2-methyl-3-(all-trans-polyprenyl)benzene-1,4-diol (R09737, EC 2.1.1.201). Catalysed by demethylmenaquinone methyltransferase / 2-methoxy-6-polyprenyl-1,4-benzoquinol methylase: Sare_4465.
8) 5-Methoxy-2-methyl-3-(all-trans-polyprenyl)benzene-1,4-diol => 3-Demethylubiquinol. Reaction R12067. No gene is listed for this step.
9) 3-Demethylubiquinol => Ubiquinol. S-Adenosyl-L-methionine + 3-Demethylubiquinol <=> S-Adenosyl-L-homocysteine + Ubiquinol (R12657, EC 2.1.1.64). Catalysed by 2-polyprenyl-6-hydroxyphenyl methylase / 3-demethylubiquinone-9 3-methyltransferase: Sare_4696.

Pantothenate biosynthesis, valine/L-aspartate => pantothenate (module M00119, partly present)
1) L-Valine <=> 3-Methyl-2-oxobutanoic acid. L-Valine + 2-Oxoglutarate <=> 3-Methyl-2-oxobutanoic acid + L-Glutamate (R01214, EC 2.6.1.42). Catalysed by branched-chain amino acid aminotransferase: Sare_1130.
2) 3-Methyl-2-oxobutanoic acid => 2-Dehydropantoate. 5,10-Methylenetetrahydrofolate + 3-Methyl-2-oxobutanoic acid + H2O <=> Tetrahydrofolate + 2-Dehydropantoate (R01226, EC 2.1.2.11). Catalysed by 3-methyl-2-oxobutanoate hydroxymethyltransferase: Sare_3586.
3) 2-Dehydropantoate => (R)-Pantoate. Reaction R02472. No gene is listed for this step.
4) New starting compound: L-Aspartate => beta-Alanine. L-Aspartate <=> beta-Alanine + CO2 (R00489, EC 4.1.1.11). Catalysed by aspartate 1-decarboxylase: Sare_4717.
5) (R)-Pantoate + beta-Alanine => Pantothenate. ATP + (R)-Pantoate + beta-Alanine <=> AMP + Diphosphate + Pantothenate (R02473, EC 6.3.2.1). Catalysed by pantoate--beta-alanine ligase: Sare_4718.

F420 biosynthesis, archaea (module M00378, partly present)
1) 5-Amino-6-(1-D-ribitylamino)uracil => 5-Amino-5-(4-hydroxybenzyl)-6-(D-ribitylimino)-5,6-dihydrouracil. Reaction R12161. No gene is listed for this step.
2) 5-Amino-5-(4-hydroxybenzyl)-6-(D-ribitylimino)-5,6-dihydrouracil => 7,8-Didemethyl-8-hydroxy-5-deazariboflavin. Reaction R12162. No gene is listed for this step.
3) New starting compound: (2S)-2-Phospholactate => (2S)-Lactyl-2-diphospho-5'-guanosine. (2S)-2-Phospholactate + GTP <=> (2S)-Lactyl-2-diphospho-5'-guanosine + Diphosphate (R09397, EC 2.7.7.68). Catalysed by 2-phospho-L-lactate/phosphoenolpyruvate guanylyltransferase: Sare_1155.
4) (2S)-Lactyl-2-diphospho-5'-guanosine + 7,8-Didemethyl-8-hydroxy-5-deazariboflavin => Coenzyme F420-0. 7,8-Didemethyl-8-hydroxy-5-deazariboflavin + (2S)-Lactyl-2-diphospho-5'-guanosine <=> Coenzyme F420-0 + GMP (R09398, EC 2.7.8.28). Catalysed by LPPG:FO 2-phospho-L-lactate transferase: Sare_0886.
5) Coenzyme F420-0 => Coenzyme F420-1. Coenzyme F420-0 + GTP + L-Glutamate <=> Coenzyme F420-1 + GDP + Orthophosphate (R09399, EC 6.3.2.31). Catalysed by coenzyme F420-0:L-glutamate ligase / coenzyme F420-1:gamma-L-glutamate ligase: Sare_0885, Sare_2468.
6) Coenzyme F420-1 => Coenzyme F420. Coenzyme F420-1 + GTP + L-Glutamate <=> Coenzyme F420 + GDP + Orthophosphate (R09400, EC 6.3.2.34). Catalysed by coenzyme F420-0:L-glutamate ligase / coenzyme F420-1:gamma-L-glutamate ligase: Sare_0885, Sare_2468.

Molybdenum cofactor biosynthesis, GTP => molybdenum cofactor (module M00880, partly present)
1) GTP => (8S)-3',8-Cyclo-7,8-dihydroguanosine 5'-triphosphate. GTP + S-Adenosyl-L-methionine + Reduced acceptor <=> (8S)-3',8-Cyclo-7,8-dihydroguanosine 5'-triphosphate + 5'-Deoxyadenosine + L-Methionine + Acceptor (R09394, EC 4.1.99.22). Catalysed by GTP 3',8-cyclase: Sare_5046.
2) (8S)-3',8-Cyclo-7,8-dihydroguanosine 5'-triphosphate => Precursor Z. (8S)-3',8-Cyclo-7,8-dihydroguanosine 5'-triphosphate + H2O <=> Precursor Z + Diphosphate (R11372, EC 4.6.1.17). Catalysed by cyclic pyranopterin monophosphate synthase: Sare_5059.
3) Precursor Z => Molybdopterin. Precursor Z + 2 Thiocarboxy-[sulfur-carrier protein] <=> Molybdopterin + 2 Sulfur-carrier protein (R09395, EC 2.8.1.12). Catalysed by molybdopterin synthase catalytic subunit: Sare_5056.
4) Molybdopterin => Adenylated molybdopterin. Reaction R09726. No gene is listed for this step.
5) Adenylated molybdopterin => Molybdoenzyme molybdenum cofactor. Adenylated molybdopterin + Molybdate <=> Molybdoenzyme molybdenum cofactor + AMP + H2O (R09735, EC 2.10.1.1). Catalysed by molybdopterin molybdotransferase: Sare_0693, Sare_5057.

C1-unit interconversion, prokaryotes (module M00140, partly present)
1) Tetrahydrofolate => 5,10-Methylenetetrahydrofolate. 5,10-Methylenetetrahydrofolate + Glycine + H2O <=> Tetrahydrofolate + L-Serine (R00945, EC 2.1.2.1). Catalysed by glycine hydroxymethyltransferase: Sare_2234.
2) 5,10-Methylenetetrahydrofolate <=> 5,10-Methenyltetrahydrofolate. 5,10-Methylenetetrahydrofolate + NADP+ <=> 5,10-Methenyltetrahydrofolate + NADPH (R01220, EC 1.5.1.5). Catalysed by methylenetetrahydrofolate dehydrogenase (NADP+) / methenyltetrahydrofolate cyclohydrolase: Sare_0067, Sare_4175.
3) 5,10-Methenyltetrahydrofolate <=> 10-Formyltetrahydrofolate. 5,10-Methenyltetrahydrofolate + H2O <=> 10-Formyltetrahydrofolate + H+ (R01655, EC 3.5.4.9). Catalysed by methylenetetrahydrofolate dehydrogenase (NADP+) / methenyltetrahydrofolate cyclohydrolase: Sare_0067, Sare_4175.
4) 10-Formyltetrahydrofolate => Tetrahydrofolate. Reaction R00943. No gene is listed for this step.

Further reactions
- 1,4-Dihydroxy-2-naphthoyl-CoA => 1,4-Dihydroxy-2-naphthoate. 1,4-Dihydroxy-2-naphthoyl-CoA + H2O <=> 1,4-Dihydroxy-2-naphthoate + CoA (R07262, EC 3.1.2.28). Catalysed by 1,4-dihydroxy-2-naphthoyl-CoA hydrolase: Sare_1895.
- Malonyl-[acp] methyl ester => 3-Ketoglutaryl-[acp] methyl ester. Malonyl-[acp] methyl ester + Malonyl-[acyl-carrier protein] <=> 3-Ketoglutaryl-[acp] methyl ester + CO2 + Acyl-carrier protein (R10115, EC 2.3.1.179). Catalysed by 3-oxoacyl-[acyl-carrier-protein] synthase II: Sare_1065, Sare_2674, Sare_2677, Sare_3623.
- 3-Ketoglutaryl-[acp] methyl ester => 3-Hydroxyglutaryl-[acp] methyl ester. 3-Ketoglutaryl-[acp] methyl ester + NADPH + H+ <=> 3-Hydroxyglutaryl-[acp] methyl ester + NADP+ (R10116, EC 1.1.1.100). Catalysed by 3-oxoacyl-[acyl-carrier protein] reductase: Sare_0147, Sare_0295, Sare_0671, Sare_1066, Sare_1306, Sare_2813, Sare_3217, Sare_3297, Sare_4049.
- Glutaryl-[acp] methyl ester => 3-Ketopimeloyl-[acp] methyl ester. Glutaryl-[acp] methyl ester + Malonyl-[acyl-carrier protein] <=> 3-Ketopimeloyl-[acp] methyl ester + CO2 + Acyl-carrier protein (R10119, EC 2.3.1.179). Catalysed by 3-oxoacyl-[acyl-carrier-protein] synthase II: Sare_1065, Sare_2674, Sare_2677, Sare_3623.
- 3-Ketopimeloyl-[acp] methyl ester => 3-Hydroxypimeloyl-[acp] methyl ester. 3-Ketopimeloyl-[acp] methyl ester + NADPH + H+ <=> 3-Hydroxypimeloyl-[acp] methyl ester + NADP+ (R10120, EC 1.1.1.100). Catalysed by 3-oxoacyl-[acyl-carrier protein] reductase: Sare_0147, Sare_0295, Sare_0671, Sare_1066, Sare_1306, Sare_2813, Sare_3217, Sare_3297, Sare_4049.
- Demethylmenaquinol => Menaquinol. Demethylmenaquinol + S-Adenosyl-L-methionine <=> Menaquinol + S-Adenosyl-L-homocysteine (R09736, EC 2.1.1.163). Catalysed by demethylmenaquinone methyltransferase / 2-methoxy-6-polyprenyl-1,4-benzoquinol methylase: Sare_4465.
- D-Fructose 6-phosphate => D-Mannose 6-phosphate. D-Mannose 6-phosphate <=> D-Fructose 6-phosphate (R00772, EC 5.3.1.8). Catalysed by mannose-6-phosphate isomerase: Sare_0902.
- 7,8-Dihydroneopterin => 6-(Hydroxymethyl)-7,8-dihydropterin. 7,8-Dihydroneopterin <=> Glycolaldehyde + 6-(Hydroxymethyl)-7,8-dihydropterin (R03504, EC 4.1.2.25). Catalysed by 7,8-dihydroneopterin aldolase/epimerase/oxygenase: Sare_4731.
- 6-(Hydroxymethyl)-7,8-dihydropterin => Dihydropteroate. 6-(Hydroxymethyl)-7,8-dihydropterin + 4-Aminobenzoate <=> Dihydropteroate + H2O (R03066, EC 2.5.1.15). Catalysed by dihydropteroate synthase: Sare_0649, Sare_4732.
- 6-Hydroxymethyl-7,8-dihydropterin diphosphate => Dihydropteroate. 6-Hydroxymethyl-7,8-dihydropterin diphosphate + 4-Aminobenzoate <=> Diphosphate + Dihydropteroate (R03067, EC 2.5.1.15). Catalysed by dihydropteroate synthase: Sare_0649, Sare_4732.
- Dihydropteroate => Dihydrofolate. ATP + Dihydropteroate + L-Glutamate <=> ADP + Orthophosphate + Dihydrofolate (R02237, EC 6.3.2.12, 6.3.2.17). Catalysed by dihydrofolate synthase / folylpolyglutamate synthase: Sare_3871.
- D-Glucose 1-phosphate => UDP-glucose. UTP + D-Glucose 1-phosphate <=> Diphosphate + UDP-glucose (R00289, EC 2.7.7.9). Catalysed by UTP--glucose-1-phosphate uridylyltransferase: Sare_0692.
- UDP-glucose => UDP-glucuronate. UDP-glucose + H2O + 2 NAD+ <=> UDP-glucuronate + 2 NADH + 2 H+ (R00286, EC 1.1.1.22). Catalysed by UDPglucose 6-dehydrogenase: Sare_0875.
- L-Gulonate => L-Gulono-1,4-lactone. L-Gulono-1,4-lactone + H2O <=> L-Gulonate (R02933, EC 3.1.1.17). Catalysed by gluconolactonase: Sare_0633.
- 2-Oxo-3-hydroxy-4-phosphobutanoate <=> O-Phospho-4-hydroxy-L-threonine. O-Phospho-4-hydroxy-L-threonine + 2-Oxoglutarate <=> 2-Oxo-3-hydroxy-4-phosphobutanoate + L-Glutamate (R05085, EC 2.6.1.52). Catalysed by phosphoserine aminotransferase: Sare_0510.
- Pyridoxine phosphate => Pyridoxal phosphate. Pyridoxine phosphate + Oxygen <=> Hydrogen peroxide + Pyridoxal phosphate (R00278, EC 1.4.3.5). Catalysed by pyridoxamine 5'-phosphate oxidase: Sare_0512.
- (2R)-O-Phospho-3-sulfolactate => (2R)-3-Sulfolactate. (2R)-O-Phospho-3-sulfolactate + H2O <=> (2R)-3-Sulfolactate + Orthophosphate (R05789, EC 3.1.3.71). Catalysed by 2-phosphosulfolactate phosphatase: Sare_0160.
- 3-Aminopropanal => beta-Alanine. 3-Aminopropanal + NAD+ + H2O <=> beta-Alanine + NADH + H+ (R00904, EC 1.2.1.3). Catalysed by aldehyde dehydrogenase (NAD+): Sare_0238, Sare_0771, Sare_2802.
- 8-Amino-7-(carboxyamino)nonanoate => Dethiobiotin. 8-Amino-7-(carboxyamino)nonanoate + ATP <=> Dethiobiotin + ADP + Orthophosphate (R12934, EC 6.3.3.3). Catalysed by dethiobiotin synthetase: Sare_1520.
- Fe-coproporphyrin III => Heme. Fe-coproporphyrin III + 2 S-Adenosyl-L-methionine <=> Heme + 2 CO2 + 2 5'-Deoxyadenosine + 2 L-Methionine (R12002, EC 1.3.98.6). Catalysed by AdoMet-dependent heme synthase: Sare_2907.
- L-Glutamate => gamma-L-Glutamyl-L-cysteine. ATP + L-Glutamate + L-Cysteine <=> ADP + Orthophosphate + gamma-L-Glutamyl-L-cysteine (R00894, EC 6.3.2.2). Catalysed by glutamate---cysteine ligase: Sare_2256.
- D-Ribose 5-phosphate + D-Glyceraldehyde 3-phosphate + L-Glutamine => Pyridoxal phosphate. D-Ribose 5-phosphate + D-Glyceraldehyde 3-phosphate + L-Glutamine <=> Pyridoxal phosphate + L-Glutamate + 3 H2O + Orthophosphate (R10089, EC 4.3.3.6). Catalysed by pyridoxal 5'-phosphate synthase pdxS subunit: Sare_1777; pyridoxal 5'-phosphate synthase pdxT subunit: Sare_1778.
- 7,8-Dihydroneopterin 3'-triphosphate => 7,8-Dihydroneopterin. 7,8-Dihydroneopterin 3'-triphosphate + 3 H2O <=> 7,8-Dihydroneopterin + 3 Orthophosphate (R04620, EC 3.1.3.1). Catalysed by alkaline phosphatase D: Sare_0707, Sare_3867.
- Chorismate => 4-Amino-4-deoxychorismate. Chorismate + L-Glutamine <=> 4-Amino-4-deoxychorismate + L-Glutamate (R01716, EC 2.6.1.85). Catalysed by para-aminobenzoate synthetase component II: Sare_0054; para-aminobenzoate synthetase component I: Sare_2513.
- 4-Amino-4-deoxychorismate => 4-Aminobenzoate. 4-Amino-4-deoxychorismate <=> 4-Aminobenzoate + Pyruvate (R05553, EC 4.1.3.38). Catalysed by 4-amino-4-deoxychorismate lyase: Sare_0374.
- Phylloquinone => Phylloquinol. Phylloquinone + NADH + H+ <=> Phylloquinol + NAD+ (R03816, EC 1.6.5.2). Catalysed by NAD(P)H dehydrogenase (quinone): Sare_1362; NAD(P)H dehydrogenase (quinone): Sare_3183.
- Heme => Heme O. Heme + H2O + trans,trans-Farnesyl diphosphate <=> Heme O + Diphosphate (R07411, EC 2.5.1.141). Catalysed by heme o synthase: Sare_3315.
- Heme O => Heme A. Heme O + H2O + 2 Acceptor <=> Heme A + 2 Reduced acceptor (R07412, EC 1.17.99.9). Catalysed by heme a synthase: Sare_3312.
- GTP => 7,8-Dihydroneopterin 3'-triphosphate. GTP + H2O <=> 7,8-Dihydroneopterin 3'-triphosphate + Formate (R00424, EC 3.5.4.16). Catalysed by GTP cyclohydrolase IA: Sare_4743.
- 4-Methyl-5-(2-phosphooxyethyl)thiazole + 4-Amino-5-hydroxymethyl-2-methylpyrimidine diphosphate => Thiamin monophosphate. 4-Amino-5-hydroxymethyl-2-methylpyrimidine diphosphate + 4-Methyl-5-(2-phosphooxyethyl)thiazole <=> Diphosphate + Thiamin monophosphate (R03223, EC 2.5.1.3). Catalysed by thiamine-phosphate pyrophosphorylase: Sare_4276, Sare_4280.
- Menaquinone => Menaquinol. Menaquinone + H+ + NADH <=> Menaquinol + NAD+ (R02964, EC 1.6.5.2). Catalysed by NAD(P)H dehydrogenase (quinone): Sare_1362; NAD(P)H dehydrogenase (quinone): Sare_3183.
- NAD+ => NADP+. ATP + NAD+ <=> ADP + NADP+ (R00104, EC 2.7.1.23). Catalysed by NAD+ kinase: Sare_1700, Sare_1903.
- Tetrahydrofolate <=> THF-L-glutamate. ATP + Tetrahydrofolate + L-Glutamate <=> ADP + Orthophosphate + THF-L-glutamate (R00942, EC 6.3.2.17). Catalysed by dihydrofolate synthase / folylpolyglutamate synthase: Sare_3871.
- 4-Amino-5-hydroxymethyl-2-methylpyrimidine => 4-Amino-2-methyl-5-(phosphooxymethyl)pyrimidine. ATP + 4-Amino-5-hydroxymethyl-2-methylpyrimidine <=> ADP + 4-Amino-2-methyl-5-(phosphooxymethyl)pyrimidine (R03471, EC 2.7.1.49). Catalysed by hydroxymethylpyrimidine/phosphomethylpyrimidine kinase: Sare_4275.
- Enzyme N6-(dihydrolipoyl)lysine <=> Enzyme N6-(lipoyl)lysine. Enzyme N6-(dihydrolipoyl)lysine + NAD+ <=> Enzyme N6-(lipoyl)lysine + NADH + H+ (R07618, EC 1.8.1.4). Catalysed by dihydrolipoyl dehydrogenase: Sare_3551.
- Pyridoxal <=> Pyridoxal phosphate. ATP + Pyridoxal <=> ADP + Pyridoxal phosphate (R00174, EC 2.7.1.35). Catalysed by pyridoxine kinase: Sare_2647.
- L-Methionine => S-Adenosyl-L-methionine. Orthophosphate + Diphosphate + S-Adenosyl-L-methionine <=> ATP + L-Methionine + H2O (R00177, EC 2.5.1.6). Catalysed by S-adenosylmethionine synthetase: Sare_1857.
- Nicotinamide => Nicotinate. Nicotinamide + H2O <=> Nicotinate + Ammonia (R01268, EC 3.5.1.19). Catalysed by nicotinamidase/pyrazinamidase: Sare_0985.
- Nicotinate => Nicotinate D-ribonucleotide. Nicotinate D-ribonucleotide + Diphosphate + ADP + Orthophosphate <=> Nicotinate + 5-Phospho-alpha-D-ribose 1-diphosphate + ATP + H2O + H+ (R01724, EC 6.3.4.21). Catalysed by nicotinate phosphoribosyltransferase: Sare_0986, Sare_2646.
- Cob(I)alamin => Cobamide coenzyme. ATP + Cob(I)alamin <=> Triphosphate + Cobamide coenzyme (R01492, EC 2.5.1.17). Catalysed by cob(I)alamin adenosyltransferase: Sare_4008; cob(I)alamin adenosyltransferase: Sare_2708.
- Pyridoxine <=> Pyridoxine phosphate. ATP + Pyridoxine <=> ADP + Pyridoxine phosphate (R01909, EC 2.7.1.35). Catalysed by pyridoxine kinase: Sare_2647.
- 3-(4-Hydroxyphenyl)pyruvate => Homogentisate. 3-(4-Hydroxyphenyl)pyruvate + Oxygen <=> Homogentisate + CO2 (R02521, EC 1.13.11.27). Catalysed by 4-hydroxyphenylpyruvate dioxygenase: Sare_4680.
- L-Cysteine => [Enzyme]-S-sulfanylcysteine. [Enzyme]-cysteine + L-Cysteine <=> [Enzyme]-S-sulfanylcysteine + L-Alanine (R07460, EC 2.8.1.7). Catalysed by cysteine desulfurase: Sare_1106, Sare_3533.
- Reduced FMN => Dimethylbenzimidazole. Reduced FMN + Oxygen <=> Dimethylbenzimidazole + D-Erythrose 4-phosphate + H2O (R09083, EC 1.13.11.79). Catalysed by 5,6-dimethylbenzimidazole synthase: Sare_4962.
- THF-polyglutamate <=> THF-polyglutamate. ATP + THF-polyglutamate(n) + L-Glutamate <=> ADP + Orthophosphate + THF-polyglutamate(n+1) (R04241, EC 6.3.2.17). Catalysed by dihydrofolate synthase / folylpolyglutamate synthase: Sare_3871.

Other genes on the map
- Sare_4730: 2-amino-4-hydroxy-6-hydroxymethyldihydropteridine pyrophosphokinase [K00950; EC 2.7.6.3]

Modules complete in this genome
- Riboflavin biosynthesis, plants and bacteria, GTP => riboflavin/FMN/FAD (M00125)
- Adenine ribonucleotide biosynthesis, IMP => ADP,ATP (M00049)
- Pyrimidine ribonucleotide biosynthesis, UMP => UDP/UTP,CDP/CTP (M00052)
- NAD biosynthesis, aspartate => quinolinate => NAD (M00115)
- Coenzyme A biosynthesis, pantothenate => CoA (M00120)
- Biotin biosynthesis, pimeloyl-ACP/CoA => biotin (M00123)
- Siroheme biosynthesis, glutamyl-tRNA => siroheme (M00846)
- Lipoic acid biosynthesis, plants and bacteria, octanoyl-ACP => dihydrolipoyl-E2/H (M00881)
- Heme biosynthesis, bacteria, glutamyl-tRNA => coproporphyrin III => heme (M00926)
- Pyridoxal phosphate biosynthesis, R5P + glyceraldehyde-3P + glutamine => pyridoxal-P (M00916)
- Menaquinone biosynthesis, futalosine pathway (M00930)
